Lysine biosynthesis in Cutibacterium acnes C1
Subsystem of 1234380.3 (emmamglass/PATHGENN), a genome-scale metabolic model of Cutibacterium acnes C1. It holds 10 reactions and 15 genes.
The model file names no subsystems; reactions are grouped by the subsystem or pathway that their identifiers have in BiGG, VMH, KEGG or MetaCyc, so a group may be only a fragment of its pathway.
Identifiers like pac:PPA0630 are KEGG genes, often of other species, which seem to stand in for this genome's matching genes.

1. Succinyl-Coa:2,3,4,5-Tetrahydropyridine-2,6-Dicarboxylate N-Succinyltransferase (rxn03031_c), EC 2.3.1.117
   tetrahydrodipicolinate + H2O + Succinyl-CoA ⇌ N-Succinyl-L-2-amino-6-oxopimelate + CoA  (cytosol)
   Genes: pac:PPA0630

2. N-Succinyl-L-2,6-Diaminoheptanedioate:2-Oxoglutarate Amino-Transferase (rxn03087_c), EC 2.6.1.17
   2-Oxoglutarate + N-Succinyl-L-2,6-diaminopimelate ⇌ L-Glutamate + N-Succinyl-L-2-amino-6-oxopimelate  (cytosol)
   Genes: pacc:PAC1_07075

3. 2-Aminoadipic Aminotransferase (rxn17384_c), EC 2.6.1.39
   L-2-Aminoadipate + 2-Oxoglutarate ⇌ 2-Oxoadipate + L-Glutamate  (cytosol)
   Genes: pak:HMPREF0675_5416 or dze:Dd1591_4054 or dgi:Desgi_0526

4. N-Succinyl-LL-2,6-diaminoheptanedioate amidohydrolase (rxn01973_c), EC 3.5.1.18
   N-Succinyl-L-2,6-diaminopimelate + H2O ⇌ Succinate + LL-2,6-Diaminopimelate  (cytosol)
   Genes: hgi:ABY42_18025 or sagi:MSA_17660 or lacy:A4V08_35160 or pacc:PAC1_03310

5. DAPE (rxn27789_c), EC 5.1.1.7
   LL-2,6-Diaminopimelate ⇌ meso-2,6-Diaminopimelate  (cytosol)
   Genes: pak:HMPREF0675_4079

6. DAP-decarboxylase (rxn27788_c), EC 4.1.1.20
   H+ + meso-2,6-Diaminopimelate → L-Lysine + CO2  (cytosol)
   Genes: pacc:PAC1_06570

7. Udp-N-Acetylmuramoyl-L-Alanyl-D-Glutamate:(L)-Meso-2,6-Diaminoheptanedioate Gamma-Ligase (Adp-Forming) (rxn02011_c), EC 6.3.2.13
   ATP + meso-2,6-Diaminopimelate + UDP-N-acetylmuramoyl-L-alanyl-D-glutamate → UDP-N-acetylmuramoyl-L-alanyl-D-gamma-glutamyl-meso-2-6-diaminopimelate + ADP + Phosphate + H+  (cytosol)
   Genes: pacc:PAC1_04065

8. UDP-N-acetylmuramoyl-L-alanyl-D-glutamyl-meso-2,6-diaminopimeloyl-D-alanyl-D-alanine synthetase (rxn13914_c), EC 6.3.2.10, 6.3.2.15
   UDP-N-acetylmuramoyl-L-alanyl-D-gamma-glutamyl-meso-2-6-diaminopimelate + ATP + Ala-Ala ⇌ UDP-N-acetylmuramoyl-L-alanyl-D-glutamyl-6-carboxy-L-lysyl-D-alanyl- D-alanine + ADP + Phosphate + H+  (cytosol)
   Genes: net:Neut_0908 or pacc:PAC1_04070

9. (S)-2,3,4,5-tetrahydropyridine-2,6-dicarboxylate:NAD(P)+ oxidoreductase (rxn27816_c), EC 1.3.1.26
   NAD + tetrahydrodipicolinate ⇌ Dihydrodipicolinate + NADH + H+  (cytosol)
   Genes: pacc:PAC1_07755

10. (S)-2,3,4,5-tetrahydropyridine-2,6-dicarboxylate:NAD(P)+ oxidoreductase (rxn27815_c), EC 1.3.1.26
   NADP + tetrahydrodipicolinate ⇌ NADPH + H+ + Dihydrodipicolinate  (cytosol)
   Genes: pacc:PAC1_07755